One subsystem of AGORA2 Mycobacterium abscessus 6G 0125 R, a genome-scale metabolic model of Mycobacterium abscessus 6G 0125 R, version 2.01: 5 reactions and 8 genes.
Reactions are grouped by the subsystem they have in other AGORA2 strains.

- D-Glucose 1-phosphate + H+ + UTP <=> Diphosphate + UDPglucose in the cytoplasm. UTP-Glucose-1-Phosphate Uridylyltransferase (EC 2.7.7.9), encoded by HJ83_RS24280. MetaNetX MNXR69105.
- UDPglucose <=> UDP-D-galactose(2-) in the cytoplasm. UDPglucose 4-Epimerase (EC 5.1.3.2), encoded by HJ83_RS22675 or HJ83_RS07745 or HJ83_RS02520 or HJ83_RS09670. KEGG R00291; MetaNetX MNXR105057.
- D-galactopyranose 1-phosphate + H+ + UTP <=> Diphosphate + UDP-D-galactose(2-) in the cytoplasm. Galactose-1-Phosphate Uridylyltransferase (EC 2.7.7.10, 2.7.7.64), encoded by HJ83_RS06520. Rhea 14212; KEGG R00502; MetaNetX MNXR100014.
- H2O + Lactose => D-Galactose + D-glucose in the cytoplasm. b-galactosidase (EC 3.2.1.23), encoded by HJ83_RS13705. MetaNetX MNXR93705.
- ATP + D-Galactose => ADP + D-galactopyranose 1-phosphate + H+ in the cytoplasm. Galactokinase (EC 2.7.1.6), encoded by HJ83_RS06515. MetaNetX MNXR32659.

Subsystem: Galactose metabolism